Terpenoid backbone biosynthesis in an organism or community that the file does not name
Subsystem of SRR9222068.asm1 (Gibbons-Lab/2021_microbiome_course_data), a genome-scale metabolic model of an organism or community that the file does not name. It holds 5 reactions and 4 genes.
The model file names no subsystems; reactions are grouped by the subsystem or pathway that their identifiers have in BiGG, VMH, KEGG or MetaCyc, so a group may be only a fragment of its pathway.

reaction | equation | compartment | EC | gene rule | PMID
Geranylgeranyltranstransferase | Geranylgeranyl diphosphate + Isopentenyl diphosphate => All trans Pentaprenyl diphosphate + Diphosphate | cytosol | 2.5.1.81 | k79_102_40 or k79_146_2 or k79_177_44 | -
Trans pentaprenyltranstransferase | Isopentenyl diphosphate + All trans Pentaprenyl diphosphate => All trans Hexaprenyl diphosphate + Diphosphate | cytosol | 2.5.1.- | k79_102_40 or k79_146_2 | -
Hydroxymethylglutaryl-CoA lyase | Hydroxymethylglutaryl CoA => Acetoacetate + Acetyl-CoA | cytosol | 4.1.3.4 | - | -
MECDPDH4E | 2-C-methyl-D-erythritol 2,4-cyclodiphosphate + Reduced ferredoxin + H+ <=> Oxidized ferredoxin + 1-hydroxy-2-methyl-2-(E)-butenyl 4-diphosphate + H2O | cytosol | - | k79_104_34 | -
2C-methyl-D-erythritol 2,4 cyclodiphosphate dehydratase | 2-C-methyl-D-erythritol 2,4-cyclodiphosphate + NADPH => 1-hydroxy-2-methyl-2-(E)-butenyl 4-diphosphate + H2O + NADP+ | cytosol | - | k79_104_34 | -

Genes: k79_102_40, k79_146_2, k79_177_44, k79_104_34